# Terpenoid backbone biosynthesis - Shewanella baltica OS223
KEGG pathway sbp00900
Organism: Shewanella baltica OS223 (Prokaryotes > Bacteria > other Gammaproteobacteria > Shewanella)
The steps and any description are KEGG's general ones. This genome's genes are matched to them by orthology.
Class: Metabolism > Metabolism of terpenoids and polyketides

C5 isoprenoid biosynthesis, non-mevalonate pathway (module M00096, partly present)
Step 1: D-Glyceraldehyde 3-phosphate + Pyruvate <=> 1-Deoxy-D-xylulose 5-phosphate. Pyruvate + D-Glyceraldehyde 3-phosphate <=> 1-Deoxy-D-xylulose 5-phosphate + CO2 (R05636, EC 2.2.1.7). Catalysed by 1-deoxy-D-xylulose-5-phosphate synthase: Sbal223_3003.
Step 2: 1-Deoxy-D-xylulose 5-phosphate => 2-C-Methyl-D-erythritol 4-phosphate. 2-C-Methyl-D-erythritol 4-phosphate + NADP+ <=> 1-Deoxy-D-xylulose 5-phosphate + NADPH + H+ (R05688, EC 1.1.1.267). Catalysed by 1-deoxy-D-xylulose-5-phosphate reductoisomerase: Sbal223_2896.
Step 3: 2-C-Methyl-D-erythritol 4-phosphate => 4-(Cytidine 5'-diphospho)-2-C-methyl-D-erythritol. 2-C-Methyl-D-erythritol 4-phosphate + CTP <=> 4-(Cytidine 5'-diphospho)-2-C-methyl-D-erythritol + Diphosphate (R05633, EC 2.7.7.60). Catalysed by 2-C-methyl-D-erythritol 4-phosphate cytidylyltransferase: Sbal223_1239.
Step 4: 4-(Cytidine 5'-diphospho)-2-C-methyl-D-erythritol => 2-Phospho-4-(cytidine 5'-diphospho)-2-C-methyl-D-erythritol. 4-(Cytidine 5'-diphospho)-2-C-methyl-D-erythritol + ATP <=> 2-Phospho-4-(cytidine 5'-diphospho)-2-C-methyl-D-erythritol + ADP (R05634, EC 2.7.1.148). Catalysed by 4-diphosphocytidyl-2-C-methyl-D-erythritol kinase: Sbal223_3549.
Step 5: 2-Phospho-4-(cytidine 5'-diphospho)-2-C-methyl-D-erythritol => 2-C-Methyl-D-erythritol 2,4-cyclodiphosphate. 2-Phospho-4-(cytidine 5'-diphospho)-2-C-methyl-D-erythritol <=> 2-C-Methyl-D-erythritol 2,4-cyclodiphosphate + CMP (R05637, EC 4.6.1.12). Catalysed by 2-C-methyl-D-erythritol 2,4-cyclodiphosphate synthase: Sbal223_1240.
Step 6: 2-C-Methyl-D-erythritol 2,4-cyclodiphosphate => 1-Hydroxy-2-methyl-2-butenyl 4-diphosphate. 2-C-Methyl-D-erythritol 2,4-cyclodiphosphate + 2 Reduced ferredoxin <=> 1-Hydroxy-2-methyl-2-butenyl 4-diphosphate + H2O + 2 Oxidized ferredoxin (R08689, EC 1.17.7.1). Catalysed by (E)-4-hydroxy-3-methylbut-2-enyl-diphosphate synthase: Sbal223_1373. Alternatively: 1-Hydroxy-2-methyl-2-butenyl 4-diphosphate + H2O + Oxidized flavodoxin <=> 2-C-Methyl-D-erythritol 2,4-cyclodiphosphate + Reduced flavodoxin (R10859, EC 1.17.7.3). Catalysed by (E)-4-hydroxy-3-methylbut-2-enyl-diphosphate synthase: Sbal223_1373.
Step 7: 1-Hydroxy-2-methyl-2-butenyl 4-diphosphate => Isopentenyl diphosphate. 1-Hydroxy-2-methyl-2-butenyl 4-diphosphate + 2 Reduced ferredoxin + 2 H+ <=> Isopentenyl diphosphate + 2 Oxidized ferredoxin + H2O (R05884, EC 1.17.7.4). Catalysed by 4-hydroxy-3-methylbut-2-en-1-yl diphosphate reductase: Sbal223_3232.
Step 8: Isopentenyl diphosphate <=> Dimethylallyl diphosphate. Reaction R01123. No gene is listed for this step.

C10-C20 isoprenoid biosynthesis, bacteria (module M00364, partly present)
Step 1: Dimethylallyl diphosphate + Isopentenyl diphosphate => Geranyl diphosphate. Dimethylallyl diphosphate + Isopentenyl diphosphate <=> Diphosphate + Geranyl diphosphate (R01658, EC 2.5.1.1). Catalysed by farnesyl diphosphate synthase: Sbal223_3002.
Step 2: Geranyl diphosphate + Isopentenyl diphosphate => trans,trans-Farnesyl diphosphate. Geranyl diphosphate + Isopentenyl diphosphate <=> Diphosphate + trans,trans-Farnesyl diphosphate (R02003, EC 2.5.1.10). Catalysed by farnesyl diphosphate synthase: Sbal223_3002.
Step 3: trans,trans-Farnesyl diphosphate + Isopentenyl diphosphate => Geranylgeranyl diphosphate. Reaction R02061. No gene is listed for this step.

Further reactions
* Acetyl-CoA <=> Acetoacetyl-CoA. 2 Acetyl-CoA <=> CoA + Acetoacetyl-CoA (R00238, EC 2.3.1.9). Catalysed by acetyl-CoA C-acetyltransferase: Sbal223_2856.
* trans-Anhydromevalonate 5-phosphate => Isopentenyl phosphate. trans-Anhydromevalonate 5-phosphate <=> Isopentenyl phosphate + CO2 (R12895, EC 4.1.1.126). Catalysed by flavin prenyltransferase: Sbal223_3522.
* 1-Hydroxy-2-methyl-2-butenyl 4-diphosphate => Dimethylallyl diphosphate. Dimethylallyl diphosphate + 2 Oxidized ferredoxin + H2O <=> 1-Hydroxy-2-methyl-2-butenyl 4-diphosphate + 2 Reduced ferredoxin + 2 H+ (R08210, EC 1.17.7.4). Catalysed by 4-hydroxy-3-methylbut-2-en-1-yl diphosphate reductase: Sbal223_3232.
* trans,trans-Farnesyl diphosphate => di-trans,poly-cis-Undecaprenyl diphosphate. trans,trans-Farnesyl diphosphate + 8 Isopentenyl diphosphate <=> di-trans,poly-cis-Undecaprenyl diphosphate + 8 Diphosphate (R06447, EC 2.5.1.31). Catalysed by undecaprenyl diphosphate synthase: Sbal223_2898.
* trans,trans-Farnesyl diphosphate => all-trans-Octaprenyl diphosphate. trans,trans-Farnesyl diphosphate + 5 Isopentenyl diphosphate <=> all-trans-Octaprenyl diphosphate + 5 Diphosphate (R09248, EC 2.5.1.90). Catalysed by octaprenyl-diphosphate synthase: Sbal223_3324.
